# Sulfur cycle - Aeromonas caviae
KEGG pathway acav01320
Organism: Aeromonas caviae (Prokaryotes > Bacteria > other Gammaproteobacteria > Aeromonas)
Derived from the reference map by orthology, which does not show that the pathway is active here.
Only part of this genome's gene assignments is listed here.
Class: Pathway map

Assimilatory sulfate reduction, sulfate => H2S (module M00176, partly present):
Step 1: Sulfate => Adenylyl sulfate. ATP + Sulfate <=> Diphosphate + Adenylyl sulfate (R00529, EC 2.7.7.4). Catalysed by sulfate adenylyltransferase subunit 1: VI35_03525; sulfate adenylyltransferase subunit 2: VI35_03520.
Step 2: Adenylyl sulfate => 3'-Phosphoadenylyl sulfate. ATP + Adenylyl sulfate <=> ADP + 3'-Phosphoadenylyl sulfate (R00509, EC 2.7.1.25). Catalysed by adenylylsulfate kinase: cysC (VI35_03535).
Step 3: 3'-Phosphoadenylyl sulfate => Sulfite. Thioredoxin + 3'-Phosphoadenylyl sulfate <=> Thioredoxin disulfide + Sulfite + Adenosine 3',5'-bisphosphate (R02021, EC 1.8.4.8). Catalysed by phosphoadenosine phosphosulfate reductase: VI35_04570.
Step 4: Sulfite => Hydrogen sulfide. Hydrogen sulfide + 3 NADP+ + 3 H2O <=> Sulfite + 3 NADPH + 3 H+ (R00858, EC 1.8.1.2). Catalysed by sulfite reductase (NADPH) flavoprotein alpha-component: VI35_04580.

Further reactions:
Hydrogen sulfide => L-Cysteine. O-Acetyl-L-serine + Hydrogen sulfide <=> L-Cysteine + Acetate (R00897, EC 2.5.1.47). Catalysed by cysteine synthase: cysK (VI35_14700).
Links Tetrathionate and Thiosulfate. Tetrathionate + 2 e- <=> 2 Thiosulfate (R10150). Catalysed by tetrathionate reductase subunit A: VI35_16180; tetrathionate reductase subunit C: VI35_16185.
